Staphylococcus_aureus_subsp._aureus_str._Newman_SEED_model (yw595/SEED): Thiamin biosynthesis
Organism: Staphylococcus aureus subsp. aureus str. Newman
6 reactions and 6 genes.

reaction | equation | compartment | EC | gene rule | PMID
Thiamin hydrolase | H2O + Thiamin <-> H+ + Toxopyrimidine + 4-Methyl-5--2-hydroxyethyl-thiazole | cytosol | 3.5.99.2 | peg.1945 | -
ATP:4-amino-5-hydroxymethyl-2-methylpyrimidine 5-phosphotransferase | ATP + Toxopyrimidine <-> ADP + 4-Amino-5-phosphomethyl-2-methylpyrimidine | cytosol | 2.7.1.49 | (peg.539) or (peg.1944) | -
ATP:4-amino-2-methyl-5-phosphomethylpyrimidine phosphotransferase | ATP + 4-Amino-5-phosphomethyl-2-methylpyrimidine <-> ADP + 4-Amino-2-methyl-5-diphosphomethylpyrimidine | cytosol | 2.7.4.7 | (peg.539) or (peg.1944) | -
2-Methyl-4-amino-5-hydroxymethylpyrimidine-diphosphate:4-methyl-5- | H+ + 4-Methyl-5--2-phosphoethyl-thiazole + 4-Amino-2-methyl-5-diphosphomethylpyrimidine <-> PPi + Thiamine phosphate | cytosol | 2.5.1.3 | peg.1942 | -
ATP:4-methyl-5-(2-hydroxyethyl)-thiazole 2-phosphotransferase | ATP + 4-Methyl-5--2-hydroxyethyl-thiazole <-> ADP + 4-Methyl-5--2-phosphoethyl-thiazole | cytosol | 2.7.1.50 | peg.1943 | -
ATP:thiamin pyrophosphotransferase | ATP + Thiamin <-> AMP + TPP | cytosol | 2.7.6.2 | peg.1098 | -